A KEGG organism pathway
Organism: Bacteroides fragilis 638R (Prokaryotes > Bacteria > Bacteroidota > Bacteroides)
Projected from a reference pathway through KEGG orthologs, so not all of it need apply to this organism.

## Reaction sequence 1 (genes listed for only part of it)
1. Acetyl-CoA + Oxaloacetate <=> Citrate. Citrate + CoA <=> Acetyl-CoA + H2O + Oxaloacetate (R00351, EC 2.3.3.1). Catalysed by citrate synthase: BF638R_3567.
2. Citrate <=> cis-Aconitate. Citrate <=> cis-Aconitate + H2O (R01325, EC 4.2.1.3). Catalysed by aconitate hydratase: BF638R_3569.
3. cis-Aconitate <=> Isocitrate. Isocitrate <=> cis-Aconitate + H2O (R01900, EC 4.2.1.3). Catalysed by aconitate hydratase: BF638R_3569.
4. Isocitrate => Glyoxylate. Reaction R00479. No gene is listed for this step.
5. Acetyl-CoA + Glyoxylate => (S)-Malate. Reaction R00472 or R00473 then R10612. No gene is listed for this step.
6. (S)-Malate <=> Oxaloacetate. (S)-Malate + NAD+ <=> Oxaloacetate + NADH + H+ (R00342, EC 1.1.1.37). Catalysed by malate dehydrogenase: mdh (BF638R_0537), mdh (BF638R_3828).

## Reaction sequence 2
1. Propanoyl-CoA => (S)-Methylmalonyl-CoA. ATP + Propanoyl-CoA + HCO3- <=> ADP + Orthophosphate + (S)-Methylmalonyl-CoA (R01859, EC 6.4.1.3). Catalysed by propionyl-CoA carboxylase beta subunit: BF638R_1625, BF638R_3367.
2. (S)-Methylmalonyl-CoA => (R)-Methylmalonyl-CoA. (R)-Methylmalonyl-CoA <=> (S)-Methylmalonyl-CoA (R02765, EC 5.1.99.1). Catalysed by methylmalonyl-CoA/ethylmalonyl-CoA epimerase: BF638R_3151.
3. (R)-Methylmalonyl-CoA <=> Succinyl-CoA (R00833, EC 5.4.99.2). Catalysed by methylmalonyl-CoA mutase: mutB (BF638R_3615), mutA (BF638R_3616).

## Further reactions
- (2S)-Ethylmalonyl-CoA <=> (2R)-Ethylmalonyl-CoA (R09979, EC 5.1.99.1). Catalysed by methylmalonyl-CoA/ethylmalonyl-CoA epimerase: BF638R_3151.
- 2-Phosphoglycolate => Glycolate. 2-Phosphoglycolate + H2O <=> Glycolate + Orthophosphate (R01334, EC 3.1.3.18). Catalysed by phosphoglycolate phosphatase: BF638R_0995, BF638R_3324, gph (BF638R_0857).
- Hydrogen peroxide => Oxygen. 2 Hydrogen peroxide <=> Oxygen + 2 H2O (R00009, EC 1.11.1.6). Catalysed by catalase: katA (BF638R_1262).
- Glycine => L-Serine. 5,10-Methylenetetrahydrofolate + Glycine + H2O <=> Tetrahydrofolate + L-Serine (R00945, EC 2.1.2.1). Catalysed by glycine hydroxymethyltransferase: glyA (BF638R_2316).
- Hydroxypyruvate => D-Glycerate. D-Glycerate + NAD+ <=> Hydroxypyruvate + NADH + H+ (R01388, EC 1.1.1.29). Catalysed by glycerate dehydrogenase: BF638R_1916.
- Glycine => Ammonia. Glycine + Tetrahydrofolate + NAD+ <=> 5,10-Methylenetetrahydrofolate + Ammonia + CO2 + NADH + H+ (R01221, EC 1.4.1.27). Catalysed by glycine cleavage system P protein (glycine dehydrogenase): BF638R_2150; dihydrolipoyl dehydrogenase: pdhD (BF638R_0023), lpd (BF638R_1634); glycine cleavage system T protein (aminomethyltransferase): gcvT (BF638R_1305); glycine cleavage system H protein: BF638R_4244.
- Glycolate <=> Glyoxylate. Glycolate + NAD+ <=> Glyoxylate + NADH + H+ (R00717, EC 1.1.1.29). Catalysed by glycerate dehydrogenase: BF638R_1916.
- L-Glutamate => L-Glutamine. ATP + L-Glutamate + Ammonia <=> ADP + Orthophosphate + L-Glutamine (R00253, EC 6.3.1.2). Catalysed by glutamine synthetase: glnA (BF638R_1018), BF638R_2353.
- Acetate => Acetyl-CoA. ATP + Acetate + CoA <=> AMP + Diphosphate + Acetyl-CoA (R00235, EC 6.2.1.1). Catalysed by acetyl-CoA synthetase: BF638R_0525.
- 4-Hydroxy-2-oxoglutarate <=> Pyruvate + Glyoxylate (R00470, EC 4.1.3.42). Catalysed by 2-dehydro-3-deoxyphosphogluconate aldolase / (4S)-4-hydroxy-2-oxoglutarate aldolase: BF638R_2727.
- Ethylene glycol <=> Glycolaldehyde. Ethylene glycol + NAD+ <=> Glycolaldehyde + NADH + H+ (R01781, EC 1.1.1.77). Catalysed by lactaldehyde reductase: fucO (BF638R_0266).

Name of this pathway: Glyoxylate and dicarboxylate metabolism - Bacteroides fragilis 638R
KEGG pathway bfg00630
Class: Metabolism > Carbohydrate metabolism

## Modules complete in this genome
- Glycine cleavage system (M00621)
